One subsystem of Mergem of iYO844 translated to bigg (mergem v1.1.0) (felipeg210303/GEMcompare), a genome-scale metabolic model of an organism or community that the file does not name: 4 reactions and 6 genes.
The model file names no subsystems; reactions are grouped by the subsystem or pathway that their identifiers have in BiGG, VMH, KEGG or MetaCyc, so a group may be only a fragment of its pathway.

1. thioredoxin reductase (NADPH), EC 1.6.4.5, 1.8.1.9
   h + nadph + trdox → nadp + trdrd  (cytoplasm)
   Genes: BG12018 or BG12398 or BG12391

2. 5'-nucleotidase (AMP), EC 3.1.3.5
   amp + h2o → adn + pi  (cytoplasm)
   Genes: BG12930

3. nucleoside-diphosphate kinase (ATP:UDP), EC 2.7.4.6
   atp + udp ⇌ adp + utp  (cytoplasm)
   Genes: BG10282

4. sulfate adenylyltransferase, EC 2.7.7.4
   atp + h + so4 ⇌ aps + ppi  (cytoplasm)
   Genes: BG13378

Subsystem: Nucleotides